One subsystem of AGORA2 Blautia nov ERR1022275, a genome-scale metabolic model of Blautia nov ERR1022275, version 2.01: 121 reactions and 141 genes (part 1 of 2).

reaction | equation | compartment | EC | gene rule | PMID
Acetaldehyde Reversible Transport | Acetaldehyde [extracellular space] <-> Acetaldehyde [cytosol] | several | - | - | -
N-Acetyl-D-glucosamine transport via PEP:Pyr PTS | N-acetyl-D-glucosamine [extracellular space] + Phosphoenolpyruvate [cytosol] -> N-acetyl-D-glucosamine 6-phosphate(2-) [cytosol] + Pyruvate [cytosol] | several | 2.7.1.69 | (ERR1022275.contigs.RAST.CDS.2864 or ERR1022275.contigs.RAST.CDS.872) and unknown gene and (ERR1022275.contigs.RAST.CDS.3452 or ERR1022275.contigs.RAST.CDS.3816) and (ERR1022275.contigs.RAST.CDS.3452 or ERR1022275.contigs.RAST.CDS.3816) | -
acetate transporter | Acetate [extracellular space] <-> Acetate [cytosol] | several | - | - | -
Adenosylcobalamin transport via ABC system | Adenosylcobalamin [extracellular space] + ATP [cytosol] + Water [cytosol] -> Adenosylcobalamin [cytosol] + ADP [cytosol] + proton [cytosol] + hydrogenphosphate [cytosol] | several | - | (ERR1022275.contigs.RAST.CDS.3189 or ERR1022275.contigs.RAST.CDS.1241) and (ERR1022275.contigs.RAST.CDS.1243 or ERR1022275.contigs.RAST.CDS.3191) and (ERR1022275.contigs.RAST.CDS.3190 or ERR1022275.contigs.RAST.CDS.3830 or ERR1022275.contigs.RAST.CDS.1242) | -
L-alanyl-L-aspartate transport via ABC system | L-alanyl-L-aspartate [extracellular space] + ATP [cytosol] + Water [cytosol] -> ADP [cytosol] + L-alanyl-L-aspartate [cytosol] + proton [cytosol] + hydrogenphosphate [cytosol] | several | - | (ERR1022275.contigs.RAST.CDS.2973 or ERR1022275.contigs.RAST.CDS.2455 or ERR1022275.contigs.RAST.CDS.1042) or (ERR1022275.contigs.RAST.CDS.1049 or ERR1022275.contigs.RAST.CDS.2457) or (ERR1022275.contigs.RAST.CDS.2456 or ERR1022275.contigs.RAST.CDS.2972 or ERR1022275.contigs.RAST.CDS.1043 or ERR1022275.contigs.RAST.CDS.1047) or (ERR1022275.contigs.RAST.CDS.2459 or ERR1022275.contigs.RAST.CDS.1048 or ERR1022275.contigs.RAST.CDS.2360 or ERR1022275.contigs.RAST.CDS.1044) | -
L-alanyl-L-glutamine transport via ABC system | L-alanyl-L-glutamine [extracellular space] + ATP [cytosol] + Water [cytosol] -> ADP [cytosol] + L-alanyl-L-glutamine [cytosol] + proton [cytosol] + hydrogenphosphate [cytosol] | several | - | (ERR1022275.contigs.RAST.CDS.1042 or ERR1022275.contigs.RAST.CDS.2455 or ERR1022275.contigs.RAST.CDS.2973) or (ERR1022275.contigs.RAST.CDS.1049 or ERR1022275.contigs.RAST.CDS.2457) or (ERR1022275.contigs.RAST.CDS.2456 or ERR1022275.contigs.RAST.CDS.2972 or ERR1022275.contigs.RAST.CDS.1043 or ERR1022275.contigs.RAST.CDS.1047) or (ERR1022275.contigs.RAST.CDS.2360 or ERR1022275.contigs.RAST.CDS.1044 or ERR1022275.contigs.RAST.CDS.2459 or ERR1022275.contigs.RAST.CDS.1048) | -
L-alanyl-L-glutamate transport via ABC system | L-alanyl-L-glutamate [extracellular space] + ATP [cytosol] + Water [cytosol] -> ADP [cytosol] + L-alanyl-L-glutamate [cytosol] + proton [cytosol] + hydrogenphosphate [cytosol] | several | - | (ERR1022275.contigs.RAST.CDS.1042 or ERR1022275.contigs.RAST.CDS.2455 or ERR1022275.contigs.RAST.CDS.2973) or (ERR1022275.contigs.RAST.CDS.2457 or ERR1022275.contigs.RAST.CDS.1049) or (ERR1022275.contigs.RAST.CDS.2972 or ERR1022275.contigs.RAST.CDS.1047 or ERR1022275.contigs.RAST.CDS.1043 or ERR1022275.contigs.RAST.CDS.2456) or (ERR1022275.contigs.RAST.CDS.2459 or ERR1022275.contigs.RAST.CDS.1048 or ERR1022275.contigs.RAST.CDS.2360 or ERR1022275.contigs.RAST.CDS.1044) | -
L-alanylglycine transport via ABC system | L-alanylglycine [extracellular space] + ATP [cytosol] + Water [cytosol] -> ADP [cytosol] + L-alanylglycine [cytosol] + proton [cytosol] + hydrogenphosphate [cytosol] | several | - | (ERR1022275.contigs.RAST.CDS.2973 or ERR1022275.contigs.RAST.CDS.2455 or ERR1022275.contigs.RAST.CDS.1042) or (ERR1022275.contigs.RAST.CDS.1049 or ERR1022275.contigs.RAST.CDS.2457) or (ERR1022275.contigs.RAST.CDS.2972 or ERR1022275.contigs.RAST.CDS.1043 or ERR1022275.contigs.RAST.CDS.1047 or ERR1022275.contigs.RAST.CDS.2456) or (ERR1022275.contigs.RAST.CDS.2459 or ERR1022275.contigs.RAST.CDS.1048 or ERR1022275.contigs.RAST.CDS.2360 or ERR1022275.contigs.RAST.CDS.1044) | -
L-alanyl-L-histidine transport via ABC system | L-alanyl-L-histidine [extracellular space] + ATP [cytosol] + Water [cytosol] -> ADP [cytosol] + L-alanyl-L-histidine [cytosol] + proton [cytosol] + hydrogenphosphate [cytosol] | several | - | (ERR1022275.contigs.RAST.CDS.1042 or ERR1022275.contigs.RAST.CDS.2455 or ERR1022275.contigs.RAST.CDS.2973) or (ERR1022275.contigs.RAST.CDS.2457 or ERR1022275.contigs.RAST.CDS.1049) or (ERR1022275.contigs.RAST.CDS.2972 or ERR1022275.contigs.RAST.CDS.1047 or ERR1022275.contigs.RAST.CDS.1043 or ERR1022275.contigs.RAST.CDS.2456) or (ERR1022275.contigs.RAST.CDS.2459 or ERR1022275.contigs.RAST.CDS.1048 or ERR1022275.contigs.RAST.CDS.2360 or ERR1022275.contigs.RAST.CDS.1044) | -
L-alanyl-L-leucine transport via ABC system | L-alanyl-L-leucine [extracellular space] + ATP [cytosol] + Water [cytosol] -> ADP [cytosol] + L-alanyl-L-leucine [cytosol] + proton [cytosol] + hydrogenphosphate [cytosol] | several | - | (ERR1022275.contigs.RAST.CDS.1042 or ERR1022275.contigs.RAST.CDS.2455 or ERR1022275.contigs.RAST.CDS.2973) or (ERR1022275.contigs.RAST.CDS.1049 or ERR1022275.contigs.RAST.CDS.2457) or (ERR1022275.contigs.RAST.CDS.2456 or ERR1022275.contigs.RAST.CDS.1043 or ERR1022275.contigs.RAST.CDS.1047 or ERR1022275.contigs.RAST.CDS.2972) or (ERR1022275.contigs.RAST.CDS.2360 or ERR1022275.contigs.RAST.CDS.1044 or ERR1022275.contigs.RAST.CDS.2459 or ERR1022275.contigs.RAST.CDS.1048) | -
L-alanyl-L-threonine transport via ABC system | L-alanyl-L-threonine [extracellular space] + ATP [cytosol] + Water [cytosol] -> ADP [cytosol] + L-alanyl-L-threonine [cytosol] + proton [cytosol] + hydrogenphosphate [cytosol] | several | - | (ERR1022275.contigs.RAST.CDS.2973 or ERR1022275.contigs.RAST.CDS.1042 or ERR1022275.contigs.RAST.CDS.2455) or (ERR1022275.contigs.RAST.CDS.1049 or ERR1022275.contigs.RAST.CDS.2457) or (ERR1022275.contigs.RAST.CDS.2972 or ERR1022275.contigs.RAST.CDS.1043 or ERR1022275.contigs.RAST.CDS.1047 or ERR1022275.contigs.RAST.CDS.2456) or (ERR1022275.contigs.RAST.CDS.1048 or ERR1022275.contigs.RAST.CDS.2459 or ERR1022275.contigs.RAST.CDS.1044 or ERR1022275.contigs.RAST.CDS.2360) | -
L-alanine transport in via proton symport | L-alanine [extracellular space] + proton [extracellular space] -> L-alanine [cytosol] + proton [cytosol] | several | - | ERR1022275.contigs.RAST.CDS.2815 | -
Alanine-Sodium symporter | L-alanine [extracellular space] + Sodium [extracellular space] <-> L-alanine [cytosol] + Sodium [cytosol] | several | - | ERR1022275.contigs.RAST.CDS.1016 or ERR1022275.contigs.RAST.CDS.2325 | -
Allatoin transport in via proton symport | Allantoin [extracellular space] + proton [extracellular space] <-> Allantoin [cytosol] + proton [cytosol] | several | - | ERR1022275.contigs.RAST.CDS.1742 or ERR1022275.contigs.RAST.CDS.3030 | -
arbutin transport via PEP:Pyr PTS | Arbutin [extracellular space] + Phosphoenolpyruvate [cytosol] -> Arbutin 6-phosphate [cytosol] + Pyruvate [cytosol] | several | - | unknown gene and ERR1022275.contigs.RAST.CDS.3451 and ERR1022275.contigs.RAST.CDS.3451 and ERR1022275.contigs.RAST.CDS.3451 and (ERR1022275.contigs.RAST.CDS.872 or ERR1022275.contigs.RAST.CDS.2864) | -
L-arabinose transport via ABC system | L-arabinose [extracellular space] + ATP [cytosol] + Water [cytosol] -> ADP [cytosol] + L-arabinose [cytosol] + proton [cytosol] + hydrogenphosphate [cytosol] | several | 3.6.3.17 | ((ERR1022275.contigs.RAST.CDS.208 or ERR1022275.contigs.RAST.CDS.1752) and (ERR1022275.contigs.RAST.CDS.3150 or ERR1022275.contigs.RAST.CDS.1753 or ERR1022275.contigs.RAST.CDS.207) and (ERR1022275.contigs.RAST.CDS.1754 or ERR1022275.contigs.RAST.CDS.206)) or ERR1022275.contigs.RAST.CDS.3712 or ERR1022275.contigs.RAST.CDS.1192 or ERR1022275.contigs.RAST.CDS.1191 or (ERR1022275.contigs.RAST.CDS.1190 or ERR1022275.contigs.RAST.CDS.1184) | -
Biotin transport via ABC system | ATP [cytosol] + Biotin [extracellular space] + Water [cytosol] -> ADP [cytosol] + Biotin [cytosol] + proton [cytosol] + hydrogenphosphate [cytosol] | several | - | ERR1022275.contigs.RAST.CDS.2502 or ERR1022275.contigs.RAST.CDS.1427 | -
Calcium transport via proton antiport, irreversible | calcium(2+) [extracellular space] + proton [cytosol] -> calcium(2+) [cytosol] + proton [extracellular space] | several | - | - | -
Cob(1)alamin transport via ABC system | ATP [cytosol] + Cob(I)alamin [extracellular space] + Water [cytosol] -> ADP [cytosol] + Cob(I)alamin [cytosol] + proton [cytosol] + hydrogenphosphate [cytosol] | several | 3.6.3.33 | (ERR1022275.contigs.RAST.CDS.1243 or ERR1022275.contigs.RAST.CDS.3191) and (ERR1022275.contigs.RAST.CDS.3189 or ERR1022275.contigs.RAST.CDS.1241) and (ERR1022275.contigs.RAST.CDS.1242 or ERR1022275.contigs.RAST.CDS.3830 or ERR1022275.contigs.RAST.CDS.3190) and unknown gene | -
Cob(II)alamin transport via ABC system | ATP [cytosol] + Cob(II)alamin [extracellular space] + Water [cytosol] -> ADP [cytosol] + Cob(II)alamin [cytosol] + proton [cytosol] + hydrogenphosphate [cytosol] | several | - | (ERR1022275.contigs.RAST.CDS.3190 or ERR1022275.contigs.RAST.CDS.3830 or ERR1022275.contigs.RAST.CDS.1242) and (ERR1022275.contigs.RAST.CDS.1243 or ERR1022275.contigs.RAST.CDS.3191) and (ERR1022275.contigs.RAST.CDS.1241 or ERR1022275.contigs.RAST.CDS.3189) | -
cadmium transport out via ABC system | ATP [cytosol] + Cadmium [cytosol] + Water [cytosol] -> ADP [cytosol] + Cadmium [extracellular space] + proton [cytosol] + hydrogenphosphate [cytosol] | several | 3.6.3.3, 3.6.3.46 | ERR1022275.contigs.RAST.CDS.215 or ERR1022275.contigs.RAST.CDS.3709 or ERR1022275.contigs.RAST.CDS.3507 or ERR1022275.contigs.RAST.CDS.2338 | -
L-cysteinylglycine transport via ABC system | ATP [cytosol] + L-cysteinylglycine [extracellular space] + Water [cytosol] -> ADP [cytosol] + L-cysteinylglycine [cytosol] + proton [cytosol] + hydrogenphosphate [cytosol] | several | - | (ERR1022275.contigs.RAST.CDS.1042 or ERR1022275.contigs.RAST.CDS.2455 or ERR1022275.contigs.RAST.CDS.2973) or (ERR1022275.contigs.RAST.CDS.2457 or ERR1022275.contigs.RAST.CDS.1049) or (ERR1022275.contigs.RAST.CDS.1047 or ERR1022275.contigs.RAST.CDS.1043 or ERR1022275.contigs.RAST.CDS.2972 or ERR1022275.contigs.RAST.CDS.2456) or (ERR1022275.contigs.RAST.CDS.2360 or ERR1022275.contigs.RAST.CDS.1044 or ERR1022275.contigs.RAST.CDS.2459 or ERR1022275.contigs.RAST.CDS.1048) | -
CO2 Transporter via Diffusion | Carbon dioxide [extracellular space] <-> Carbon dioxide [cytosol] | several | - | - | -
cobalt transport in/out via permease (no H+) | Co2+ [cytosol] <-> Co2+ [extracellular space] | several | - | ERR1022275.contigs.RAST.CDS.2211 | -
cytosine transport inout via proton symporter | cytosine [extracellular space] + proton [extracellular space] <-> cytosine [cytosol] + proton [cytosol] | several | - | ERR1022275.contigs.RAST.CDS.1742 or ERR1022275.contigs.RAST.CDS.3030 | -
D-Alanine Transport via Proton Symport | D-alanine [extracellular space] + proton [extracellular space] <-> D-alanine [cytosol] + proton [cytosol] | several | - | ERR1022275.contigs.RAST.CDS.2815 | -
M-diaminopimelic acid ABC transport | meso-2,6-Diaminoheptanedioate [extracellular space] + ATP [cytosol] + Water [cytosol] -> meso-2,6-Diaminoheptanedioate [cytosol] + ADP [cytosol] + proton [cytosol] + hydrogenphosphate [cytosol] | several | - | - | -
Dextrin uptake via ABC transporter | ATP [cytosol] + Dextrin [extracellular space] + Water [cytosol] -> ADP [cytosol] + Dextrin [cytosol] + proton [cytosol] + hydrogenphosphate [cytosol] | several | - | - | -
Deoxyribose transport via ABC system | ATP [cytosol] + 2-deoxy-D-ribose [extracellular space] + Water [cytosol] -> ADP [cytosol] + 2-deoxy-D-ribose [cytosol] + proton [cytosol] + hydrogenphosphate [cytosol] | several | - | (ERR1022275.contigs.RAST.CDS.1509 or ERR1022275.contigs.RAST.CDS.3447) and (ERR1022275.contigs.RAST.CDS.1508 or ERR1022275.contigs.RAST.CDS.1516 or ERR1022275.contigs.RAST.CDS.3448) and unknown genes | -
D-Lactate Transport via Proton Symport | proton [extracellular space] + D-lactate [extracellular space] <-> proton [cytosol] + D-lactate [cytosol] | several | - | - | -
ethanol reversible transport via proton symport | Ethanol [extracellular space] + proton [extracellular space] <-> Ethanol [cytosol] + proton [cytosol] | several | - | - | -
iron (II) transport via ABC system | ATP [cytosol] + Fe2+ [extracellular space] + Water [cytosol] -> ADP [cytosol] + Fe2+ [cytosol] + proton [cytosol] + hydrogenphosphate [cytosol] | several | - | ERR1022275.contigs.RAST.CDS.3571 or ERR1022275.contigs.RAST.CDS.3216 | -
iron (III) transport via ABC system | ATP [cytosol] + Fe3+ [extracellular space] + Water [cytosol] -> ADP [cytosol] + Fe3+ [cytosol] + proton [cytosol] + hydrogenphosphate [cytosol] | several | 3.6.3.30 | - | -
Folate Transport via Proton Symport | Folate [extracellular space] + proton [extracellular space] <-> Folate [cytosol] + proton [cytosol] | several | - | - | -
formate transport via diffusion | Formate [extracellular space] <-> Formate [cytosol] | several | - | - | -
D-fructose transport via PEP:Pyr PTS | D-Fructose [extracellular space] + Phosphoenolpyruvate [cytosol] -> D-Fructose 1-phosphate [cytosol] + Pyruvate [cytosol] | several | - | ERR1022275.contigs.RAST.CDS.1733 and (ERR1022275.contigs.RAST.CDS.2864 or ERR1022275.contigs.RAST.CDS.872) and ERR1022275.contigs.RAST.CDS.1733 and unknown gene and ERR1022275.contigs.RAST.CDS.1733 | -
fumarate irreversible transport via symport | Fumarate [extracellular space] + proton [extracellular space] -> Fumarate [cytosol] + proton [cytosol] | several | - | - | -
Galactitol transport via PEP:Pyr PTS | galactitol [extracellular space] + Phosphoenolpyruvate [cytosol] -> Galactitol 1-phosphate [cytosol] + Pyruvate [cytosol] | several | - | unknown genes and (ERR1022275.contigs.RAST.CDS.2864 or ERR1022275.contigs.RAST.CDS.872) | -
D-glucosamine transport via PEP:Pyr PTS | D-Glucosamine [extracellular space] + Phosphoenolpyruvate [cytosol] -> D-Glucosamine 6-phosphate [cytosol] + Pyruvate [cytosol] | several | - | unknown gene and (ERR1022275.contigs.RAST.CDS.872 or ERR1022275.contigs.RAST.CDS.2864) | -
D-glucose transport via ABC system | ATP [cytosol] + D-glucose [extracellular space] + Water [cytosol] -> ADP [cytosol] + D-glucose [cytosol] + proton [cytosol] + hydrogenphosphate [cytosol] | several | 3.6.3.17 | ((ERR1022275.contigs.RAST.CDS.206 or ERR1022275.contigs.RAST.CDS.1754) and (ERR1022275.contigs.RAST.CDS.1753 or ERR1022275.contigs.RAST.CDS.207 or ERR1022275.contigs.RAST.CDS.3150) and (ERR1022275.contigs.RAST.CDS.208 or ERR1022275.contigs.RAST.CDS.1752)) or ERR1022275.contigs.RAST.CDS.3712 | -
D-glucose transport via PEP:Pyr PTS | D-glucose [extracellular space] + Phosphoenolpyruvate [cytosol] -> D-Glucose 6-phosphate [cytosol] + Pyruvate [cytosol] | several | - | (unknown gene and (ERR1022275.contigs.RAST.CDS.2864 or ERR1022275.contigs.RAST.CDS.872) and unknown genes or (ERR1022275.contigs.RAST.CDS.1810 and ERR1022275.contigs.RAST.CDS.1810) | -
L-glutamate transport via ABC system | ATP [cytosol] + L-glutamate [extracellular space] + Water [cytosol] -> ADP [cytosol] + L-glutamate [cytosol] + proton [cytosol] + hydrogenphosphate [cytosol] | several | 3.6.3.21 | ERR1022275.contigs.RAST.CDS.1302 | -
L-glutamate transport via proton symport, reversible | L-glutamate [extracellular space] + proton [extracellular space] <-> L-glutamate [cytosol] + proton [cytosol] | several | - | ERR1022275.contigs.RAST.CDS.1468 or ERR1022275.contigs.RAST.CDS.622 or ERR1022275.contigs.RAST.CDS.1416 | -
Glycyl-L-asparagine transport via ABC system | ATP [cytosol] + Glycyl-L-asparagine [extracellular space] + Water [cytosol] -> ADP [cytosol] + Glycyl-L-asparagine [cytosol] + proton [cytosol] + hydrogenphosphate [cytosol] | several | - | (ERR1022275.contigs.RAST.CDS.2973 or ERR1022275.contigs.RAST.CDS.2455 or ERR1022275.contigs.RAST.CDS.1042) or (ERR1022275.contigs.RAST.CDS.1049 or ERR1022275.contigs.RAST.CDS.2457) or (ERR1022275.contigs.RAST.CDS.2972 or ERR1022275.contigs.RAST.CDS.1047 or ERR1022275.contigs.RAST.CDS.1043 or ERR1022275.contigs.RAST.CDS.2456) or (ERR1022275.contigs.RAST.CDS.1048 or ERR1022275.contigs.RAST.CDS.2459 or ERR1022275.contigs.RAST.CDS.1044 or ERR1022275.contigs.RAST.CDS.2360) | -
Glycyl-L-aspartate transport via ABC system | ATP [cytosol] + Glycyl-L-aspartate [extracellular space] + Water [cytosol] -> ADP [cytosol] + Glycyl-L-aspartate [cytosol] + proton [cytosol] + hydrogenphosphate [cytosol] | several | - | (ERR1022275.contigs.RAST.CDS.1042 or ERR1022275.contigs.RAST.CDS.2455 or ERR1022275.contigs.RAST.CDS.2973) or (ERR1022275.contigs.RAST.CDS.2457 or ERR1022275.contigs.RAST.CDS.1049) or (ERR1022275.contigs.RAST.CDS.2972 or ERR1022275.contigs.RAST.CDS.1047 or ERR1022275.contigs.RAST.CDS.1043 or ERR1022275.contigs.RAST.CDS.2456) or (ERR1022275.contigs.RAST.CDS.1048 or ERR1022275.contigs.RAST.CDS.2459 or ERR1022275.contigs.RAST.CDS.1044 or ERR1022275.contigs.RAST.CDS.2360) | -
sn-Glycerol 3-phosphate transport via ABC system | ATP [cytosol] + Glycerol 3-phosphate [extracellular space] + Water [cytosol] -> ADP [cytosol] + Glycerol 3-phosphate [cytosol] + proton [cytosol] + hydrogenphosphate [cytosol] | several | 3.6.3.20 | (ERR1022275.contigs.RAST.CDS.2933 or ERR1022275.contigs.RAST.CDS.3781 or ERR1022275.contigs.RAST.CDS.1998) or (ERR1022275.contigs.RAST.CDS.2764 or ERR1022275.contigs.RAST.CDS.1999) or (ERR1022275.contigs.RAST.CDS.3783 or ERR1022275.contigs.RAST.CDS.2000) | -
Gly-Cys ABC transporter | ATP [cytosol] + Gly-Cys [extracellular space] + Water [cytosol] -> ADP [cytosol] + Gly-Cys [cytosol] + proton [cytosol] + hydrogenphosphate [cytosol] | several | - | (ERR1022275.contigs.RAST.CDS.2455 or ERR1022275.contigs.RAST.CDS.1042 or ERR1022275.contigs.RAST.CDS.2973) or (ERR1022275.contigs.RAST.CDS.1049 or ERR1022275.contigs.RAST.CDS.2457) or (ERR1022275.contigs.RAST.CDS.2972 or ERR1022275.contigs.RAST.CDS.1043 or ERR1022275.contigs.RAST.CDS.1047 or ERR1022275.contigs.RAST.CDS.2456) or (ERR1022275.contigs.RAST.CDS.1044 or ERR1022275.contigs.RAST.CDS.2360 or ERR1022275.contigs.RAST.CDS.1048 or ERR1022275.contigs.RAST.CDS.2459) | -
Glycyl-L-glutamine transport via ABC system | ATP [cytosol] + Glycyl-L-glutamine [extracellular space] + Water [cytosol] -> ADP [cytosol] + Glycyl-L-glutamine [cytosol] + proton [cytosol] + hydrogenphosphate [cytosol] | several | - | (ERR1022275.contigs.RAST.CDS.2973 or ERR1022275.contigs.RAST.CDS.1042 or ERR1022275.contigs.RAST.CDS.2455) or (ERR1022275.contigs.RAST.CDS.2457 or ERR1022275.contigs.RAST.CDS.1049) or (ERR1022275.contigs.RAST.CDS.2456 or ERR1022275.contigs.RAST.CDS.1043 or ERR1022275.contigs.RAST.CDS.1047 or ERR1022275.contigs.RAST.CDS.2972) or (ERR1022275.contigs.RAST.CDS.1048 or ERR1022275.contigs.RAST.CDS.2459 or ERR1022275.contigs.RAST.CDS.1044 or ERR1022275.contigs.RAST.CDS.2360) | -
Glycyl-L-glutamate transport via ABC system | ATP [cytosol] + Glycyl-L-glutamate [extracellular space] + Water [cytosol] -> ADP [cytosol] + Glycyl-L-glutamate [cytosol] + proton [cytosol] + hydrogenphosphate [cytosol] | several | - | (ERR1022275.contigs.RAST.CDS.2973 or ERR1022275.contigs.RAST.CDS.1042 or ERR1022275.contigs.RAST.CDS.2455) or (ERR1022275.contigs.RAST.CDS.1049 or ERR1022275.contigs.RAST.CDS.2457) or (ERR1022275.contigs.RAST.CDS.2456 or ERR1022275.contigs.RAST.CDS.2972 or ERR1022275.contigs.RAST.CDS.1043 or ERR1022275.contigs.RAST.CDS.1047) or (ERR1022275.contigs.RAST.CDS.2360 or ERR1022275.contigs.RAST.CDS.1044 or ERR1022275.contigs.RAST.CDS.2459 or ERR1022275.contigs.RAST.CDS.1048) | -
Transport of Glycylleucine by the Apical Pept1 Amino Acid Transporters | Glycylleucine [extracellular space] + proton [extracellular space] -> Glycylleucine [cytosol] + proton [cytosol] | several | - | (ERR1022275.contigs.RAST.CDS.1042 or ERR1022275.contigs.RAST.CDS.2455 or ERR1022275.contigs.RAST.CDS.2973) or (ERR1022275.contigs.RAST.CDS.2457 or ERR1022275.contigs.RAST.CDS.1049) or (ERR1022275.contigs.RAST.CDS.2456 or ERR1022275.contigs.RAST.CDS.2972 or ERR1022275.contigs.RAST.CDS.1043 or ERR1022275.contigs.RAST.CDS.1047) or (ERR1022275.contigs.RAST.CDS.2459 or ERR1022275.contigs.RAST.CDS.1048 or ERR1022275.contigs.RAST.CDS.2360 or ERR1022275.contigs.RAST.CDS.1044) | -
Glycyl-L-methionine transport via ABC system | ATP [cytosol] + Glycyl-L-methionine [extracellular space] + Water [cytosol] -> ADP [cytosol] + Glycyl-L-methionine [cytosol] + proton [cytosol] + hydrogenphosphate [cytosol] | several | - | (ERR1022275.contigs.RAST.CDS.1042 or ERR1022275.contigs.RAST.CDS.2455 or ERR1022275.contigs.RAST.CDS.2973) or (ERR1022275.contigs.RAST.CDS.1049 or ERR1022275.contigs.RAST.CDS.2457) or (ERR1022275.contigs.RAST.CDS.2972 or ERR1022275.contigs.RAST.CDS.1043 or ERR1022275.contigs.RAST.CDS.1047 or ERR1022275.contigs.RAST.CDS.2456) or (ERR1022275.contigs.RAST.CDS.2360 or ERR1022275.contigs.RAST.CDS.1044 or ERR1022275.contigs.RAST.CDS.2459 or ERR1022275.contigs.RAST.CDS.1048) | -
Glycyl-L-phenylalanine transport via ABC system | ATP [cytosol] + Glycylphenylalanine [extracellular space] + Water [cytosol] -> ADP [cytosol] + Glycylphenylalanine [cytosol] + proton [cytosol] + hydrogenphosphate [cytosol] | several | - | (ERR1022275.contigs.RAST.CDS.1042 or ERR1022275.contigs.RAST.CDS.2455 or ERR1022275.contigs.RAST.CDS.2973) or (ERR1022275.contigs.RAST.CDS.2457 or ERR1022275.contigs.RAST.CDS.1049) or (ERR1022275.contigs.RAST.CDS.2972 or ERR1022275.contigs.RAST.CDS.1047 or ERR1022275.contigs.RAST.CDS.1043 or ERR1022275.contigs.RAST.CDS.2456) or (ERR1022275.contigs.RAST.CDS.2459 or ERR1022275.contigs.RAST.CDS.1048 or ERR1022275.contigs.RAST.CDS.2360 or ERR1022275.contigs.RAST.CDS.1044) | -

Subsystem: Transport, extracellular